Glucosinolate biosynthesis in Vibrio harveyi (strain ATCC BAA-1116 / BB120)
Subsystem of Path2Models BMID000000141415, a genome-scale metabolic model of Vibrio harveyi (strain ATCC BAA-1116 / BB120). It holds 3 reactions and 4 genes.
The model assigns no subsystems; reactions are grouped by the KEGG pathway of their KEGG reaction, so a group may be only a fragment of its pathway. Arrows are two-way because the pipeline did not curate directions.

reaction | equation | compartment | EC | gene rule | PMID
L-Valine:2-oxoglutarate aminotransferase | 3-methyl-2-oxobutanoate + L-glutamate <=> L-valine zwitterion + 2-oxoglutarate | intracellular | 2.6.1.42, 2.6.1.6 | VIBHAR_00412 or VIBHAR_00447 or VIBHAR_01427 or MetaCyc_GJCH_405_MONOMER | -
L-Isoleucine:2-oxoglutarate aminotransferase | 2-oxoglutarate + L-isoleucine zwitterion <=> (S)-3-methyl-2-oxovalerate + L-glutamate | intracellular | 2.6.1.42, 2.6.1.67 | VIBHAR_00412 or MetaCyc_GJCH_405_MONOMER | -
L-Leucine:2-oxoglutarate aminotransferase | 4-methyl-2-oxopentanoate + L-glutamate <=> L-leucine zwitterion + 2-oxoglutarate | intracellular | 2.6.1.42, 2.6.1.6, 2.6.1.67 | VIBHAR_00412 or MetaCyc_GJCH_405_MONOMER | -